AGORA 1.03 Morganella morganii subsp. morganii KT: Pentose phosphate pathway
Organism: Morganella morganii subsp. morganii KT
24 reactions and 26 genes.

reaction | equation | compartment | EC | gene rule | PMID
DRBK: Deoxyribokinase | ATP + 2-deoxy-D-ribose -> 2-deoxy-D-ribose 5-phosphate(2-) + ADP + H+ | cytosol | 2.7.1.15 | g.24411.CDS.73 or g.24411.CDS.442 or g.24411.CDS.1918 | -
DRPAr: 2-Deoxy-D-ribose-5-phosphate acetaldehyde-lyase | 2-deoxy-D-ribose 5-phosphate(2-) <-> acetaldehyde + Glyceraldehyde 3-phosphate | cytosol | - | g.24411.CDS.2095 | -
EDA_R: 2-dehydro-3-deoxy-D-gluconate-6-phosphate | 2-Dehydro-3-deoxy-D-gluconate 6-phosphate <-> Glyceraldehyde 3-phosphate + pyruvate | cytosol | - | 1124991.3.peg.2822 or 1124991.3.peg.3124 | -
TALA: Transaldolase | Glyceraldehyde 3-phosphate + Sedoheptulose 7-phosphate <-> D-Erythrose 4-phosphate + D-Fructose 6-phosphate | cytosol | 2.2.1.2 | 1124991.3.peg.2078 | -
FBA3: Sedoheptulose 1,7-bisphosphate D-glyceraldehyde-3-phosphate-lyase | Sedoheptulose 1,7-bisphosphate <-> Dihydroxyacetone phosphate + D-Erythrose 4-phosphate | cytosol | 4.1.2, 4.1.2.13 | (g.24411.CDS.420 or g.24411.CDS.1340) or g.24411.CDS.221 | -
TKT2: Transketolase | D-Erythrose 4-phosphate + D-xylulose 5-phosphate(2-) <-> D-Fructose 6-phosphate + Glyceraldehyde 3-phosphate | cytosol | 2.2.1.1 | 1124991.3.peg.1050 | -
TKT1: Transketolase | alpha-D-Ribose 5-phosphate + D-xylulose 5-phosphate(2-) <-> Glyceraldehyde 3-phosphate + Sedoheptulose 7-phosphate | cytosol | 2.2.1.1 | 1124991.3.peg.1050 | -
PFK_3: ATPSedoheptulose 7-phosphate 1-phosphotransferase | ATP + Sedoheptulose 7-phosphate -> ADP + H+ + Sedoheptulose 1,7-bisphosphate | cytosol | 2.7.1, 2.7.1.11 | g.24411.CDS.1054 | -
r0570: 2-Deoxy-D-Ribose 1-Phosphate 1, 5-Phosphomutase Ec:5.4.2.7 | 2-Deoxy-D-ribose 1-phosphate <-> 2-deoxy-D-ribose 5-phosphate(2-) | cytosol | - | g.24411.CDS.2372 or g.24411.CDS.770 | -
G6PBDH: beta-D-Glucose-6-phosphateNADP+ 1-oxoreductase | beta-D-glucose 6-phosphate + NADP+ <-> 6-phospho-D-glucono-1,5-lactone + H+ + NADPH | cytosol | 1.1.1.363, 1.1.1.49 | 1124991.3.peg.2411 | -
G6PDH2r: Glucose 6-Phosphate Dehydrogenase | D-Glucose 6-phosphate + NADP+ <-> 6-phospho-D-glucono-1,5-lactone + H+ + NADPH | cytosol | 1.1.1.363, 1.1.1.49 | 1124991.3.peg.2411 | -
PGL: 6-Phosphogluconolactonase | 6-phospho-D-glucono-1,5-lactone + H2O -> 6-Phospho-D-gluconate + H+ | cytosol | 3.1.1.31 | 1124991.3.peg.812 | -
EDD: 6-phosphogluconate dehydratase | 6-Phospho-D-gluconate -> 2-Dehydro-3-deoxy-D-gluconate 6-phosphate + H2O | cytosol | 4.2.1.12 | 1124991.3.peg.3123 | -
GND: Phosphogluconate Dehydrogenase | 6-Phospho-D-gluconate + NADP+ -> CO2 + NADPH + D-ribulose 5-phosphate(2-) | cytosol | 1.1.1.351, 1.1.1.44 | 1124991.3.peg.874 | -
RPE: Ribulose 5-Phosphate 3-Epimerase | D-ribulose 5-phosphate(2-) <-> D-xylulose 5-phosphate(2-) | cytosol | 5.1.3.1 | g.24411.CDS.2760 | -
RPI: Ribose-5-Phosphate Isomerase | alpha-D-Ribose 5-phosphate <-> D-ribulose 5-phosphate(2-) | cytosol | 5.3.1.6 | 1124991.3.peg.3175 | -
GND2: phosphogluconate dehydrogenase, NAD-dependent | 6-Phospho-D-gluconate + NAD+ -> CO2 + NADH + D-ribulose 5-phosphate(2-) | cytosol | - | g.24411.CDS.480 | -
GNK: gluconokinase | ATP + D-gluconate -> 6-Phospho-D-gluconate + ADP + H+ | cytosol | 2.7.1.12 | g.24411.CDS.59 or g.24411.CDS.59 | -
PPM: Phosphopentomutase | alpha-D-Ribose 1-phosphate <-> alpha-D-Ribose 5-phosphate | cytosol | 5.4.2, 5.4.2.2, 5.4.2.7 | g.24411.CDS.2372 or g.24411.CDS.770 | -
PRPPS: Phosphoribosylpyrophosphate Synthetase | ATP + alpha-D-Ribose 5-phosphate <-> AMP + H+ + 5-Phospho-alpha-D-ribose 1-diphosphate | cytosol | 2.7.6.1 | g.24411.CDS.2253 | -
RBK: Ribokinase | ATP + D-ribose -> ADP + H+ + alpha-D-Ribose 5-phosphate | cytosol | 2.7.1.15 | g.24411.CDS.442 or g.24411.CDS.73 or g.24411.CDS.1918 | -
RBK_D: D-Ribulokinase | ATP + D-ribulose -> ADP + H+ + D-ribulose 5-phosphate(2-) | cytosol | - | g.24411.CDS.2976 | -
XYLTD_Dr: Xylitol Dehydrogenase (D-Xyulose-Forming) | NAD+ + xylitol <-> H+ + NADH + D-xylulose | cytosol | - | g.24411.CDS.2485 | -
XYLK: Xylulokinase | ATP + D-xylulose -> ADP + H+ + D-xylulose 5-phosphate(2-) | cytosol | 2.7.1.17 | g.24411.CDS.2788 | -